712124.0 (lanl/friendlyNets): Ubiquinone and other terpenoid-quinone biosynthesis
Organism: Actinomyces sp. oral taxon 448
12 reactions and 10 genes.
The model file names no subsystems; reactions are grouped by the subsystem or pathway that their identifiers have in BiGG, VMH, KEGG or MetaCyc, so a group may be only a fragment of its pathway.

reaction | equation | compartment | EC | gene rule | PMID
L-Tyrosine:2-oxoglutarate aminotransferase | 2-Oxoglutarate + L-Tyrosine <=> L-Glutamate + p-hydroxyphenylpyruvate | cytosol | 2.6.1.1, 2.6.1.5, 2.6.1.57 | EGQ73564.1 or EGQ74434.1 or (EGQ75294.1 and EGQ73907.1) | -
Chorismate hydroxymutase | Chorismate <=> Isochorismate | cytosol | 5.4.4.2, 5.4.99.6 | EGQ72850.1 or EGQ72850.1 | -
2-succinyl-5-enolpyruvyl-6-hydroxy-3-cyclohexene-1-carboxylate synthase | Isochorismate + 2-Oxoglutarate + H+ => 2-Succinyl-5-enolpyruvyl-6-hydroxy-3-cyclohexene-1-carboxylate + CO2 | cytosol | 2.2.1.9 | EGQ72852.1 | -
2-succinyl-6-hydroxy-2,4-cyclohexadiene-1-carboxylate synthase | 2-Succinyl-5-enolpyruvyl-6-hydroxy-3-cyclohexene-1-carboxylate => Pyruvate + SHCHC | cytosol | 4.2.99.20 | - | -
(1R,6R)-6-hydroxy-2-succinylcyclohexa-2,4-diene-1-carboxylate hydrolyase (2-succinylbenzoate-forming) | SHCHC => H2O + Succinylbenzoate | cytosol | 4.2.1.113 | EGQ72853.1 | -
O-Succinylbenzoate:CoA ligase (AMP-forming) | Succinylbenzoate + ATP + CoA => PPi + AMP + H+ + Succinylbenzoyl-CoA | cytosol | 6.2.1.26 | EGQ72864.1 | -
4-(2-carboxyphenyl)-4-oxobutanoyl-CoA dehydratase (cyclizing) | H+ + Succinylbenzoyl-CoA => 1,4-Dihydroxy-2-naphthoyl-CoA + H2O | cytosol | 4.1.3.36 | EGQ72861.1 | -
chorismate pyruvate-lyase (4-hydroxybenzoate-forming) | Chorismate => 4-Hydroxybenzoate + Pyruvate | cytosol | 4.1.3.40 | - | -
all-trans-octaprenyl-diphosphate:4-hydroxybenzoate 3-octaprenyltransferase | 4-Hydroxybenzoate + Farnesylfarnesylgeraniol => 3-Octaprenyl-4-hydroxybenzoate + PPi + H+ | cytosol | 2.5.1.-, 2.5.1.39 | - | -
rxn03396 | 2-Octaprenyl-6-methoxyphenol + NADPH + O2 => H2O + NADP + H+ + 2-Octaprenyl-6-methoxy-1,4-benzoquinone | cytosol | 1.14.13.- | - | -
rxn03397_c0 | 2-Octaprenyl-6-methoxy-1,4-benzoquinone + S-Adenosyl-L-methionine => 2-Octaprenyl-3-methyl-6-methoxy-1,4-benzoquinone + S-Adenosyl-homocysteine + H+ | cytosol | 2.1.1.201 | EGQ72849.1 | -
2-Octaprenyl-3-methyl-6-methoxy-1,4-benzoquinone ,NADPH2:oxygen oxidoreductase | NADPH + O2 + H+ + 2-Octaprenyl-3-methyl-6-methoxy-1,4-benzoquinone => 2-Octaprenyl-3-methyl-5-hydroxy-6-methoxy-1,4-benzoquinone + H2O + NADP | cytosol | 1.14.13.- | - | -